EMBL GEMs Oxalobacter formigenes HC 1: Cofactor and Prosthetic Group Biosynthesis
Organism: Oxalobacter formigenes HC 1
115 reactions and 95 genes.
The model file names no subsystems; reactions are grouped by the subsystem or pathway that their identifiers have in BiGG, VMH, KEGG or MetaCyc, so a group may be only a fragment of its pathway.

1. 4-amino-4-deoxychorismate synthase (ADCS), EC 2.6.1.85
   Chorismate + L-Glutamine -> 4-amino-4-deoxychorismate + L-Glutamate  (cytosol)
   Genes: BRW83_RS01520 [WP_005882199_1] and pabB [WP_005882546_1]

2. 4-aminobenzoate synthase (ADCL), EC 4.1.3.38
   4-amino-4-deoxychorismate -> 4-Aminobenzoate + H+ + Pyruvate  (cytosol)
   Genes: mltG [WP_081442196_1]

3. Dihydropteroate synthase (DHPS2), EC 2.5.1.15
   4-Aminobenzoate + 6-hydroxymethyl-dihydropterin pyrophosphate -> Dihydropteroate + Diphosphate  (cytosol)
   Genes: folP [WP_005881073_1]

4. Dihydrofolate synthase (DHFS), EC 6.3.2.17
   ATP + Dihydropteroate + L-Glutamate -> ADP + 7,8-Dihydrofolate + H+ + Phosphate  (cytosol)
   Genes: WP_005881380.1

5. Dihydrofolate reductase (DHFR), EC 1.5.1.3
   7,8-Dihydrofolate + H+ + Nicotinamide adenine dinucleotide phosphate - reduced <-> Nicotinamide adenine dinucleotide phosphate + 5,6,7,8-Tetrahydrofolate  (cytosol)
   Genes: WP_005879305.1

6. 1-deoxy-D-xylulose 5-phosphate synthase (DXPS), EC 2.2.1.7
   Glyceraldehyde 3-phosphate + H+ + Pyruvate -> CO2 + 1-deoxy-D-xylulose 5-phosphate  (cytosol)
   Genes: dxs [WP_005882245_1]

7. 1-deoxy-D-xylulose reductoisomerase (DXPRIi), EC 1.1.1.267
   1-deoxy-D-xylulose 5-phosphate + H+ + Nicotinamide adenine dinucleotide phosphate - reduced -> 2-C-methyl-D-erythritol 4-phosphate + Nicotinamide adenine dinucleotide phosphate  (cytosol)
   Genes: ispC [WP_005879589_1]

8. 2-C-methyl-D-erythritol 4-phosphate cytidylyltransferase (MEPCT), EC 2.7.7.60
   2-C-methyl-D-erythritol 4-phosphate + CTP + H+ -> 4-(cytidine 5'-diphospho)-2-C-methyl-D-erythritol + Diphosphate  (cytosol)
   Genes: BRW83_RS05385 [WP_005880899_1] or ispD [WP_005881017_1]

9. 4-(cytidine 5'-diphospho)-2-C-methyl-D-erythritol kinase (CDPMEK), EC 2.7.1.148
   4-(cytidine 5'-diphospho)-2-C-methyl-D-erythritol + ATP -> 2-phospho-4-(cytidine 5'-diphospho)-2-C-methyl-D-erythritol + ADP + H+  (cytosol)
   Genes: ispE [WP_005882481_1]

10. 2-C-methyl-D-erythritol 2,4-cyclodiphosphate synthase (MECDPS), EC 4.6.1.12
   2-phospho-4-(cytidine 5'-diphospho)-2-C-methyl-D-erythritol -> 2-C-methyl-D-erythritol 2,4-cyclodiphosphate + CMP  (cytosol)
   Genes: ispF [WP_036602997_1]

11. 2C-methyl-D-erythritol 2,4 cyclodiphosphate dehydratase (MECDPDH2)
   2-C-methyl-D-erythritol 2,4-cyclodiphosphate + Nicotinamide adenine dinucleotide - reduced -> 1-hydroxy-2-methyl-2-(E)-butenyl 4-diphosphate + H2O + Nicotinamide adenine dinucleotide  (cytosol)
   Genes: ispG [WP_005879492_1]

12. 1-hydroxy-2-methyl-2-(E)-butenyl 4-diphosphate reductase (dmpp) (DMPPS), EC 1.17.1.2
   H+ + 1-hydroxy-2-methyl-2-(E)-butenyl 4-diphosphate + Nicotinamide adenine dinucleotide - reduced -> Dimethylallyl diphosphate + H2O + Nicotinamide adenine dinucleotide  (cytosol)
   Genes: ispH [WP_005879543_1] or rpsA [WP_036604018_1]

13. Dimethylallyltranstransferase (DMATT), EC 2.5.1.1
   Dimethylallyl diphosphate + Isopentenyl diphosphate -> Geranyl diphosphate + Diphosphate  (cytosol)
   Genes: BRW83_RS01370 [WP_005882247_1]

14. Geranyltranstransferase (GRTT), EC 2.5.1.10
   Geranyl diphosphate + Isopentenyl diphosphate -> Farnesyl diphosphate + Diphosphate  (cytosol)
   Genes: hpnD [WP_005880744_1] or BRW83_RS01370 [WP_005882247_1]

15. Octaprenyl pyrophosphate synthase (OCTDPS), EC 2.5.1.90
   Farnesyl diphosphate + 5 Isopentenyl diphosphate -> All-trans-Octaprenyl diphosphate + 5 Diphosphate  (cytosol)
   Genes: WP_036604047.1

16. 1,4-dihydroxy-2-naphthoate octaprenyltransferase (DHNAOT)
   1,4-Dihydroxy-2-naphthoate + All-trans-Octaprenyl diphosphate -> 2-Demethylmenaquinone 8 + CO2 + H+ + Diphosphate  (cytosol)

17. S-adenosylmethione:2-demethylmenaquinone methyltransferase (AMMQT8_2)
   2-Demethylmenaquinone 8 + S-Adenosyl-L-methionine -> S-Adenosyl-L-homocysteine + H+ + Menaquinone 8  (cytosol)
   Genes: ubiE [WP_005882504_1]

18. L-aspartate oxidase (ASPO4)
   L-Aspartate + Menaquinone 8 -> H+ + Iminoaspartate + Menaquinol 8  (cytosol)
   Genes: nadB [WP_005880701_1]

19. Quinolinate synthase (QULNS), EC 2.5.1.72
   Dihydroxyacetone phosphate + Iminoaspartate -> 2 H2O + Phosphate + Quinolinate  (cytosol)
   Genes: nadA [WP_005880965_1]

20. Nicotinate-nucleotide diphosphorylase (carboxylating) (NNDPR), EC 2.4.2.19
   2 H+ + 5-Phospho-alpha-D-ribose 1-diphosphate + Quinolinate -> CO2 + Nicotinate D-ribonucleotide + Diphosphate  (cytosol)
   Genes: nadC [WP_005880963_1]

21. Hydroxybenzoate octaprenyltransferase (HBZOPT), EC 2.5.1.39
   4-Hydroxybenzoate + All-trans-Octaprenyl diphosphate -> 3-Octaprenyl-4-hydroxybenzoate + Diphosphate  (cytosol)
   Genes: ubiA [WP_005882315_1]

22. Octaprenyl-hydroxybenzoate decarboxylase (OPHBDC), EC 4.1.1.98
   3-Octaprenyl-4-hydroxybenzoate + H+ -> 2-Octaprenylphenol + CO2  (cytosol)
   Genes: BRW83_RS02580 [WP_005881818_1] or BRW83_RS01075 [WP_005882336_1] or (BRW83_RS02580 [WP_005881818_1] and BRW83_RS01075 [WP_005882336_1])

23. 2-Octaprenylphenol hydroxylase (OPHHX)
   2-Octaprenylphenol + 0.5 O2 -> 2-Octaprenyl-6-hydroxyphenol  (cytosol)
   Genes: ubiB [WP_005882507_1]

24. Undecaprenyl diphosphate synthase (UDCPDPS), EC 2.5.1, 2.5.1.31, 2.5.1.
   Farnesyl diphosphate + 8 Isopentenyl diphosphate -> 8 Diphosphate + Undecaprenyl diphosphate  (cytosol)
   Genes: uppS [WP_005879586_1]

25. 1-hydroxy-2-methyl-2-(E)-butenyl 4-diphosphate reductase (ipdp) (IPDPS), EC 1.17.1.2
   H+ + 1-hydroxy-2-methyl-2-(E)-butenyl 4-diphosphate + Nicotinamide adenine dinucleotide - reduced -> H2O + Isopentenyl diphosphate + Nicotinamide adenine dinucleotide  (cytosol)
   Genes: ispH [WP_005879543_1] or rpsA [WP_036604018_1]

26. Pyridoxine 5'-phosphate synthase (PDX5PS)
   1-deoxy-D-xylulose 5-phosphate + Nicotinamide adenine dinucleotide + O-Phospho-4-hydroxy-L-threonine -> CO2 + H+ + 2 H2O + Nicotinamide adenine dinucleotide - reduced + Pyridoxine 5'-phosphate + Phosphate  (cytosol)
   Genes: pdxJ [WP_005881361_1] and pdxA [WP_005881744_1]

27. Pyridoxine 5'-phosphate oxidase (anaerboic (PDX5PO2)
   Nicotinamide adenine dinucleotide + Pyridoxine 5'-phosphate -> H+ + Nicotinamide adenine dinucleotide - reduced + Pyridoxal 5'-phosphate  (cytosol)

28. D-alanine transaminase (ALATA_D2)
   D-Alanine + Pyridoxal 5'-phosphate -> Pyridoxamine 5'-phosphate + Pyruvate  (cytosol)
   Genes: glyA [WP_005882141_1]

29. Pyridoxamine 5'-phosphate oxidase (PYAM5PO), EC 1.4.3.5
   H2O + O2 + Pyridoxamine 5'-phosphate -> Hydrogen peroxide + Ammonium + Pyridoxal 5'-phosphate  (cytosol)

30. Alanine transaminase (ALATA_L2)
   L-Alanine + Pyridoxal 5'-phosphate -> Pyridoxamine 5'-phosphate + Pyruvate  (cytosol)
   Genes: glyA [WP_005882141_1]

31. Thiazole phosphate synthesis (THZPSN)
   ATP + L-Cysteine + 1-deoxy-D-xylulose 5-phosphate + L-Tyrosine -> 4-Methyl-5-(2-phosphoethyl)-thiazole + L-Alanine + AMP + CO2 + H+ + H2O + Diphosphate + 4-Hydroxy-benzyl alcohol  (cytosol)
   Genes: thiL [WP_005881765_1] or thiS [WP_005881922_1]

32. Thiamine-phosphate diphosphorylase (TMPPP), EC 2.5.1.3
   2-Methyl-4-amino-5-hydroxymethylpyrimidine diphosphate + 4-Methyl-5-(2-phosphoethyl)-thiazole + H+ -> Diphosphate + Thiamin monophosphate  (cytosol)
   Genes: WP_005881919.1

33. Thiamine-phosphate kinase (TMPK), EC 2.7.4.16
   ATP + Thiamin monophosphate -> ADP + Thiamine diphosphate  (cytosol)
   Genes: thiL [WP_005881765_1]

34. Thiamin pyrophosphatase (TDP), EC 3.6.1.15
   H2O + Thiamine diphosphate -> H+ + Phosphate + Thiamin monophosphate  (cytosol)
   Genes: BRW83_RS02805 [WP_005881733_1]

35. Thiazole phosphate synthesis (THZPSN3)
   ATP + Dehydroglycine + 1-deoxy-D-xylulose 5-phosphate + H+ + IscS with bound sulfur + Nicotinamide adenine dinucleotide phosphate - reduced -> 4-Methyl-5-(2-phosphoethyl)-thiazole + AMP + CO2 + 2 H2O + IscS sulfur acceptor protein + Nicotinamide adenine dinucleotide phosphate + Diphosphate  (cytosol)

36. ISC Cysteine desulfuration (ICYSDS)
   L-Cysteine + IscS sulfur acceptor protein -> L-Alanine + IscS with bound sulfur  (cytosol)
   Genes: WP_086131832.1

37. ISC [2Fe-2S] regeneration (I2FE2SR)
   [2Fe-1S] desulfurated iron-sulfur cluster + IscS with bound sulfur + IscU scaffold protein -> 4 H+ + IscS sulfur acceptor protein + IscU with bound [2Fe-2S] cluster  (cytosol)
   Genes: iscU [WP_005879213_1] and WP_086131832.1

38. ISC [2Fe-2S] Synthesis II (I2FE2SS2)
   Flavin adenine dinucleotide reduced + 2 Fe2+ + 2 IscS with bound sulfur + IscU with bound [2Fe-2S] cluster -> Flavin adenine dinucleotide oxidized + 6 H+ + 2 IscS sulfur acceptor protein + IscU with two bound [2Fe-2S] clusters  (cytosol)

39. ISC [4Fe-4S] Reduction (I4FE4SR)
   Flavin adenine dinucleotide reduced + 2 H+ + IscU with two bound [2Fe-2S] clusters -> Flavin adenine dinucleotide oxidized + IscU with bound [4Fe-4S] cluster  (cytosol)
   Genes: iscU [WP_005879213_1]

40. ISC [4Fe-4S] Transfer (I4FE4ST)
   4 H+ + IscU with bound [4Fe-4S] cluster -> [4Fe-4S] iron-sulfur cluster + IscU scaffold protein  (cytosol)
   Genes: iscA [WP_005879212_1] and iscU [WP_005879213_1]

41. Iron-sulfur cluster damage (peroxide, spontaneous) (FESD1s)
   2 [4Fe-4S] iron-sulfur cluster + 2 H+ + Hydrogen peroxide -> 2 [3Fe-4S] damaged iron-sulfur cluster + 2 Fe3+ + 2 H2O  (cytosol)
   Genes: none (spontaneous)

42. Iron-sulfur cluster repair (FESR)
   [3Fe-4S] damaged iron-sulfur cluster + Fe2+ -> [4Fe-4S] iron-sulfur cluster  (cytosol)
   Genes: ric [WP_005880155_1]

43. Lipoate synthase (LIPOS)
   [4Fe-4S] iron-sulfur cluster + 2 S-Adenosyl-L-methionine + H+ + Nicotinamide adenine dinucleotide + Octanoate (protein bound) -> [2Fe-2S] iron-sulfur cluster + 2 5'-Deoxyadenosine + 2 Fe2+ + Lipoate (protein bound) + 2 L-Methionine + Nicotinamide adenine dinucleotide - reduced  (cytosol)
   Genes: lipA [WP_005882287_1]

44. Biotin synthase (BTS5)
   [2Fe-2S] iron-sulfur cluster + S-Adenosyl-L-methionine + Dethiobiotin -> [2Fe-1S] desulfurated iron-sulfur cluster + Biotin + 5'-Deoxyadenosine + H+ + L-Methionine  (cytosol)
   Genes: bioB [WP_005881897_1]

45. Biotin synthase (BTS3r), EC 2.8.1.6
   Dethiobiotin + 2 Sulfur <-> Biotin + Hydrogen sulfide  (cytosol)

46. 5'-deoxyadenosine nuclosidase (5DOAN)
   5'-Deoxyadenosine + H2O -> 5'-deoxyribose + Adenine  (cytosol)

47. ISC [2Fe-2S] Transfer (I2FE2ST)
   4 H+ + IscU with bound [2Fe-2S] cluster -> [2Fe-2S] iron-sulfur cluster + IscU scaffold protein  (cytosol)
   Genes: iscA [WP_005879212_1] and iscU [WP_005879213_1]

48. MoaD sulfuration (nadh, assumed) (MOADSUx)
   IscS with bound sulfur + MoaD Protein with bound AMP + Nicotinamide adenine dinucleotide - reduced -> AMP + IscS sulfur acceptor protein + MoaD Protein with thiocarboxylate + Nicotinamide adenine dinucleotide  (cytosol)
   Genes: moaD [WP_005880994_1] and WP_086131832.1

49. Molybdopterin synthase (MPTS)
   Cyclic pyranopterin monophosphate + Cu2+ + 2 MoaD Protein with thiocarboxylate -> 5 H+ + 2 MoaD Protein with carboxylate + Molybdopterin  (cytosol)
   Genes: BRW83_RS05180 [WP_005880959_1] and moaD [WP_005880994_1]

50. Molybdopterin synthase sulfurylase (MPTSS)
   ATP + H+ + MoaD Protein with carboxylate -> MoaD Protein with bound AMP + Diphosphate  (cytosol)
   Genes: WP_005881128.1 or BRW83_RS02055 [WP_005882008_1]

51. Molybdopterin adenylyltransferase (MPTAT), EC 2.7.7.75
   ATP + H+ + Molybdopterin -> Adenylated molybdopterin + Diphosphate  (cytosol)
   Genes: WP_086131728.1

52. Bis-molybdenum cofactor synthase (BMOCOS)
   Molybdenum cofactor + Adenylated molybdopterin -> AMP + Bis-molybdenum cofactor + Cu2+  (cytosol)
   Genes: moeA [WP_005880632_1]

53. Bis-molybdopterin guanine dinucleotide synthase (single GDP) (BMOGDS1)
   Bis-molybdenum cofactor + GTP + H+ -> Bis-molybdopterin mono-guanine dinucleotide + Diphosphate  (cytosol)
   Genes: fdhD [WP_005879260_1] or WP_005880631.1 or (mobB [WP_005879243_1] and WP_005880631.1)

54. Bis-molybdopterin guanine dinucleotide synthase (BMOGDS2)
   Bis-molybdopterin mono-guanine dinucleotide + GTP + H+ -> Bis-molybdopterin guanine dinucleotide + Diphosphate  (cytosol)
   Genes: fdhD [WP_005879260_1] or WP_005880631.1 or (mobB [WP_005879243_1] and WP_005880631.1)

55. Molybdenum cofactor synthase (MOCOS)
   2 H+ + Molybdate + Adenylated molybdopterin -> AMP + Cu2+ + H2O + Molybdenum cofactor  (cytosol)
   Genes: moeA [WP_005880632_1]

56. Gamma-glutamylcysteine synthetase (GLUCYS), EC 6.3.2.2
   ATP + L-Cysteine + L-Glutamate -> ADP + Gamma-L-Glutamyl-L-cysteine + H+ + Phosphate  (cytosol)

57. Glutathione synthetase (GTHS), EC 6.3.2.3
   ATP + Gamma-L-Glutamyl-L-cysteine + Glycine -> ADP + Reduced glutathione + H+ + Phosphate  (cytosol)
   Genes: gshB [WP_005882022_1]

58. Glutathione oxidoreductase (GTHOr), EC 1.8.1.7
   Oxidized glutathione + H+ + Nicotinamide adenine dinucleotide phosphate - reduced <-> 2 Reduced glutathione + Nicotinamide adenine dinucleotide phosphate  (cytosol)
   Genes: BRW83_RS09035 [WP_005879925_1]

59. O-Phospho-4-hydroxy-L-threonine:2-oxoglutarate aminotransferase (OHPBAT), EC 2.6.1.52
   L-Glutamate + 2-Oxo-3-hydroxy-4-phosphobutanoate <-> 2-Oxoglutarate + O-Phospho-4-hydroxy-L-threonine  (cytosol)
   Genes: serC [WP_005879294_1]

60. S-adenosylmethione:2-demthylmenaquinole methyltransferase (menaquinone 8) (AMMQLT8), EC 2.1.1.163
   2-Demethylmenaquinol 8 + S-Adenosyl-L-methionine -> S-Adenosyl-L-homocysteine + H+ + Menaquinol 8  (cytosol)
   Genes: ubiE [WP_005882504_1] or BRW83_RS05650 [WP_050757730_1]

61. 4-amino-2-methyl-5-phosphomethylpyrimidine synthetase (AMPMS)
   5-amino-1-(5-phospho-D-ribosyl)imidazole + H2O -> 4-Amino-2-methyl-5-phosphomethylpyrimidine + 2 Formate + 4 H+  (cytosol)
   Genes: thiC [WP_005881923_1]

62. Phosphomethylpyrimidine kinase (PMPK), EC 2.7.4.7
   4-Amino-2-methyl-5-phosphomethylpyrimidine + ATP -> 2-Methyl-4-amino-5-hydroxymethylpyrimidine diphosphate + ADP  (cytosol)
   Genes: thiD [WP_005881920_1] or thiD [WP_036602939_1]

63. 2-Methyl-4-amino-5-hydroxymethylpyrimidine diphosphatase (2MAHMP)
   2-Methyl-4-amino-5-hydroxymethylpyrimidine diphosphate + H2O -> 4-Amino-2-methyl-5-phosphomethylpyrimidine + H+ + Phosphate  (cytosol)
   Genes: BRW83_RS09165 [WP_005879872_1] or BRW83_RS02805 [WP_005881733_1]

64. 4-amino-2-methyl-5-phosphomethylpyrimidine synthetase (AMPMS2)
   5-amino-1-(5-phospho-D-ribosyl)imidazole + H2O + Nicotinamide adenine dinucleotide -> 4-Amino-2-methyl-5-phosphomethylpyrimidine + 2 Formate + 3 H+ + Nicotinamide adenine dinucleotide - reduced  (cytosol)
   Genes: thiC [WP_005881923_1]

65. Aspartate 1-decarboxylase (ASP1DC), EC 4.1.1.15
   L-Aspartate + H+ -> Beta-Alanine + CO2  (cytosol)
   Genes: panD [WP_036603192_1]

66. Pantothenate synthase (PANTS), EC 6.3.2.1
   Beta-Alanine + ATP + (R)-Pantoate -> AMP + H+ + (R)-Pantothenate + Diphosphate  (cytosol)
   Genes: panC [WP_005881263_1]

67. Pantothenate kinase (PNTK), EC 2.7.1.33
   ATP + (R)-Pantothenate -> D-4'-Phosphopantothenate + ADP + H+  (cytosol)
   Genes: BRW83_RS01270 [WP_005882275_1]

68. Phosphopantothenate-cysteine ligase (PPNCL2), EC 6.3.2.5
   D-4'-Phosphopantothenate + CTP + L-Cysteine -> N-((R)-4-Phosphopantothenoyl)-L-cysteine + CMP + H+ + Diphosphate  (cytosol)
   Genes: coaBC [WP_005879235_1]

69. Phosphopantothenoylcysteine decarboxylase (PPCDC), EC 4.1.1.36
   N-((R)-4-Phosphopantothenoyl)-L-cysteine + H+ -> CO2 + Pantetheine 4'-phosphate  (cytosol)
   Genes: coaBC [WP_005879235_1]

70. Pantetheine-phosphate adenylyltransferase (PTPATi), EC 2.7.7.3
   ATP + H+ + Pantetheine 4'-phosphate -> Dephospho-CoA + Diphosphate  (cytosol)
   Genes: coaD [WP_005882724_1]

71. Dephospho-CoA kinase (DPCOAK), EC 2.7.1.24
   ATP + Dephospho-CoA -> ADP + Coenzyme A + H+  (cytosol)
   Genes: coaE [WP_086131818_1]

72. L-aspartate oxidase (ASPO3)
   L-Aspartate + Ubiquinone-8 -> H+ + Iminoaspartate + Ubiquinol-8  (cytosol)
   Genes: nadB [WP_005880701_1]

73. L-aspartate oxidase (ASPO5), EC 1.5.99
   L-Aspartate + Fumarate -> H+ + Iminoaspartate + Succinate  (cytosol)
   Genes: nadB [WP_005880701_1]

74. L-aspartate oxidase (ASPO6), EC 1.4.3.16
   L-Aspartate + O2 -> H+ + Hydrogen peroxide + Iminoaspartate  (cytosol)
   Genes: nadB [WP_005880701_1]

75. Biotin synthase (ala-L producing) (BTS2)
   L-Cysteine + Dethiobiotin -> L-Alanine + Biotin + 2 H+  (cytosol)
   Genes: bioB [WP_005881897_1]

76. Biotin synthase (BTS4), EC 2.8.1.6
   S-Adenosyl-L-methionine + Dethiobiotin + Sulfur -> Biotin + 5'-Deoxyadenosine + H+ + L-Methionine  (cytosol)
   Genes: bioB [WP_005881897_1]

77. Cyclic pyranopterin monophosphate synthase (CPMPS), EC 4.1.99.18
   GTP + H2O -> Cyclic pyranopterin monophosphate + Diphosphate  (cytosol)
   Genes: moaC [WP_005881245_1] and moaA [WP_036602910_1]

78. 3,4-Dihydroxy-2-butanone-4-phosphate synthase (DB4PS), EC 4.1.99.12
   D-Ribulose 5-phosphate -> 3,4-dihydroxy-2-butanone 4-phosphate + Formate + H+  (cytosol)
   Genes: WP_005880391.1 or ribBA [WP_005882076_1]

79. Riboflavin synthase (RBFSa), EC 2.5.1.78
   4-(1-D-Ribitylamino)-5-aminouracil + 3,4-dihydroxy-2-butanone 4-phosphate -> 6,7-Dimethyl-8-(1-D-ribityl)lumazine + 2 H2O + Phosphate  (cytosol)
   Genes: ribH [WP_036604042_1]

80. Riboflavin synthase (RBFSb), EC 2.5.1.9
   2 6,7-Dimethyl-8-(1-D-ribityl)lumazine -> 4-(1-D-Ribitylamino)-5-aminouracil + Riboflavin  (cytosol)
   Genes: BRW83_RS01705 [WP_005882137_1] or ribH [WP_036604042_1]

81. Flavin reductase (FLVR), EC 1.5.1.41
   H+ + Nicotinamide adenine dinucleotide phosphate - reduced + Riboflavin -> Nicotinamide adenine dinucleotide phosphate + Reduced riboflavin  (cytosol)
   Genes: BRW83_RS00765 [WP_086131729_1]

82. Flavin reductase (NAD) (FLVRx), EC 1.5.1.41
   H+ + Nicotinamide adenine dinucleotide - reduced + Riboflavin -> Nicotinamide adenine dinucleotide + Reduced riboflavin  (cytosol)
   Genes: BRW83_RS00765 [WP_086131729_1]

83. Riboflavin kinase (RBFK), EC 2.7.1.26
   ATP + Riboflavin -> ADP + FMN + H+  (cytosol)
   Genes: BRW83_RS11350 [WP_005879240_1]

84. FMN adenylyltransferase (FMNAT), EC 2.7.7.2
   ATP + FMN + H+ -> Flavin adenine dinucleotide oxidized + Diphosphate  (cytosol)
   Genes: BRW83_RS11350 [WP_005879240_1]

85. FMN reductase (FMNRx), EC 1.5.1.42
   FMN + H+ + Nicotinamide adenine dinucleotide - reduced -> Reduced FMN + Nicotinamide adenine dinucleotide  (cytosol)
   Genes: BRW83_RS04960 [WP_005881045_1]

86. FMN reductase (FMNRx2), EC 1.5.1.39
   FMN + H+ + Nicotinamide adenine dinucleotide phosphate - reduced -> Reduced FMN + Nicotinamide adenine dinucleotide phosphate  (cytosol)
   Genes: BRW83_RS04960 [WP_005881045_1]

87. 1,4-dihydroxy-2-napthoyl-CoA synthase (DHNCOAS)
   H+ + O-Succinylbenzoyl-CoA -> 1,4-dihydroxy-2-napthoyl-CoA + H2O  (cytosol)

88. 1,4-dihydroxy-2-napthoyl-CoA thioesterase (DHNCOAT)
   1,4-dihydroxy-2-napthoyl-CoA + H2O -> Coenzyme A + 1,4-Dihydroxy-2-naphthoate + H+  (cytosol)
   Genes: ybgC [WP_005881299_1]

89. Erythrose 4-phosphate dehydrogenase (E4PD), EC 1.2.1.72
   D-Erythrose 4-phosphate + H2O + Nicotinamide adenine dinucleotide <-> 4-Phospho-D-erythronate + 2 H+ + Nicotinamide adenine dinucleotide - reduced  (cytosol)
   Genes: gap [WP_005882458_1]

90. Erythronate 4-phosphate (4per) dehydrogenase (PERD), EC 1.1.1.290
   4-Phospho-D-erythronate + Nicotinamide adenine dinucleotide <-> H+ + Nicotinamide adenine dinucleotide - reduced + 2-Oxo-3-hydroxy-4-phosphobutanoate  (cytosol)

91. GDP diphosphokinase (GDPDPK), EC 2.7.6.5
   ATP + GDP -> AMP + H+ + Guanosine 3',5'-bis(diphosphate)  (cytosol)
   Genes: BRW83_RS03330 [WP_005881556_1] or BRW83_RS03215 [WP_005881591_1]

92. Guanosine-3',5'-bis(diphosphate) 3'-diphosphatase (PPGPPDP), EC 3.1.7.2
   H2O + Guanosine 3',5'-bis(diphosphate) -> GDP + Diphosphate  (cytosol)
   Genes: BRW83_RS03330 [WP_005881556_1]

93. GTP cyclohydrolase I (GTPCI), EC 3.5.4.16
   GTP + H2O -> 2-Amino-4-hydroxy-6-(erythro-1,2,3-trihydroxypropyl)dihydropteridine triphosphate + Formate + H+  (cytosol)
   Genes: folE2 [WP_005882243_1]

94. Dihydroneopterin triphosphate pyrophosphatase (DNTPPA), EC 3.6.1.67
   2-Amino-4-hydroxy-6-(erythro-1,2,3-trihydroxypropyl)dihydropteridine triphosphate + H2O -> Dihydroneopterin monophosphate + H+ + Diphosphate  (cytosol)
   Genes: recQ [WP_005879171_1] or WP_005880741.1 or mutT [WP_005881581_1] or nudB [WP_005882516_1]

95. Dihydroneopterin monophosphate dephosphorylase (DNMPPA), EC 3.6.1.-
   Dihydroneopterin monophosphate + H2O -> Dihydroneopterin + Phosphate  (cytosol)
   Genes: recQ [WP_005879171_1] or WP_005880741.1

96. Dihydroneopterin aldolase reversible (DHNPA2r), EC 4.1.2.25
   Dihydroneopterin <-> 6-hydroxymethyl dihydropterin + Glycolaldehyde  (cytosol)

97. 6-hydroxymethyl-dihydropterin pyrophosphokinase (HPPK2), EC 2.7.6.3
   6-hydroxymethyl dihydropterin + ATP -> 6-hydroxymethyl-dihydropterin pyrophosphate + AMP + H+  (cytosol)
   Genes: folK [WP_005881692_1]

98. GTP cyclohydrolase II (25drapp) (GTPCII2), EC 3.5.4.25
   GTP + 3 H2O -> 2,5-Diamino-6-(ribosylamino)-4-(3H)-pyrimidinone 5'-phosphate + Formate + 2 H+ + Diphosphate  (cytosol)
   Genes: ribBA [WP_005882076_1]

99. Diaminohydroxyphosphoribosylaminopryrimidine deaminase (25drapp) (DHPPDA2), EC 3.5.4.26
   2,5-Diamino-6-(ribosylamino)-4-(3H)-pyrimidinone 5'-phosphate + H+ + H2O -> 5-Amino-6-(5'-phosphoribosylamino)uracil + Ammonium  (cytosol)
   Genes: ribD [WP_050757748_1]

100. 5-amino-6-(5-phosphoribosylamino)uracil reductase (APRAUR), EC 1.1.1.193
   5-Amino-6-(5'-phosphoribosylamino)uracil + H+ + Nicotinamide adenine dinucleotide phosphate - reduced -> 5-Amino-6-(5'-phosphoribitylamino)uracil + Nicotinamide adenine dinucleotide phosphate  (cytosol)
   Genes: ribD [WP_050757748_1]

101. Pyrimidine phosphatase (PMDPHT), EC 3.1.3.-
   5-Amino-6-(5'-phosphoribitylamino)uracil + H2O -> 4-(1-D-Ribitylamino)-5-aminouracil + Phosphate  (cytosol)

102. GTP diphosphokinase (GTPDPK), EC 2.7.6.5
   ATP + GTP -> AMP + Guanosine 3'-diphosphate 5'-triphosphate + H+  (cytosol)
   Genes: BRW83_RS03215 [WP_005881591_1]

103. Guanosine 3'-diphosphate 5'-triphosphate 3'-diphosphatase (GDPTPDP), EC 3.1.7.2
   Guanosine 3'-diphosphate 5'-triphosphate + H2O -> GTP + Diphosphate  (cytosol)
   Genes: BRW83_RS03330 [WP_005881556_1]

104. Guanosine-5'-triphosphate,3'-diphosphate diphosphatase (GTPDPDP), EC 3.6.1.40
   Guanosine 3'-diphosphate 5'-triphosphate + H2O -> H+ + Phosphate + Guanosine 3',5'-bis(diphosphate)  (cytosol)
   Genes: BRW83_RS03630 [WP_005881452_1]

105. Hydroxyethylthiazole kinase (HETZK), EC 2.7.1.50
   4-Methyl-5-(2-hydroxyethyl)-thiazole + ATP -> 4-Methyl-5-(2-phosphoethyl)-thiazole + ADP + H+  (cytosol)
   Genes: thiM [WP_005879269_1]

106. Hydroxymethylpyrimidine kinase (ATP) (HMPK1), EC 2.7.1.49
   4-Amino-5-hydroxymethyl-2-methylpyrimidine + ATP -> 4-Amino-2-methyl-5-phosphomethylpyrimidine + ADP + H+  (cytosol)
   Genes: thiD [WP_005881920_1] or thiD [WP_036602939_1]

107. Lipoyl(octanoyl) transferase (LIPOCT)
   H+ + Octanoyl-ACP (n-C8:0ACP) -> Acyl carrier protein + Octanoate (protein bound)  (cytosol)
   Genes: lipB [WP_005882285_1]

108. 3-methyl-2-oxobutanoate hydroxymethyltransferase (MOHMT), EC 2.1.2.11
   3-Methyl-2-oxobutanoate + H2O + 5,10-Methylenetetrahydrofolate -> 2-Dehydropantoate + 5,6,7,8-Tetrahydrofolate  (cytosol)
   Genes: panB [WP_005881696_1]

109. 2-dehydropantoate 2-reductase (DPR), EC 1.1.1.169
   2-Dehydropantoate + H+ + Nicotinamide adenine dinucleotide phosphate - reduced -> Nicotinamide adenine dinucleotide phosphate + (R)-Pantoate  (cytosol)
   Genes: BRW83_RS01095 [WP_005882784_1]

110. NAD diphosphatase (NADDP), EC 3.6.1.9
   H2O + Nicotinamide adenine dinucleotide -> AMP + 2 H+ + NMN  (cytosol)
   Genes: ligA [WP_005879507_1] or BRW83_RS03070 [WP_005881641_1]

111. Nicotinamide-nucleotide adenylyltransferase (NMNAT), EC 2.7.7.18
   ATP + H+ + NMN -> Nicotinamide adenine dinucleotide + Diphosphate  (cytosol)
   Genes: nadD [WP_086131814_1]

112. NAD kinase (NADK), EC 2.7.1.23
   ATP + Nicotinamide adenine dinucleotide -> ADP + H+ + Nicotinamide adenine dinucleotide phosphate  (cytosol)
   Genes: BRW83_RS00105 [WP_005882692_1]

113. NAD synthase (nh3) (NADS1), EC 6.3.1.5
   ATP + Deamino-NAD+ + Ammonium -> AMP + H+ + Nicotinamide adenine dinucleotide + Diphosphate  (cytosol)
   Genes: BRW83_RS05075 [WP_005881000_1] or mnmA [WP_005881732_1]

114. Nicotinamidase (NNAM), EC 3.5.1.19
   H2O + Nicotinamide -> Nicotinate + Ammonium  (cytosol)
   Genes: BRW83_RS08945 [WP_005879963_1]

115. Tyrosine lyase (TYRL), EC 4.1.99.19
   S-Adenosyl-L-methionine + Nicotinamide adenine dinucleotide phosphate - reduced + L-Tyrosine -> P-Cresol + 5'-Deoxyadenosine + Dehydroglycine + H+ + L-Methionine + Nicotinamide adenine dinucleotide phosphate  (cytosol)
   Genes: BRW83_RS02320 [WP_005881921_1]